Ubiquinone and other terpenoid-quinone biosynthesis in Prevotella bryantii C21a
Subsystem of AGORA2 Prevotella bryantii C21a, a genome-scale metabolic model of Prevotella bryantii C21a, version 2.01. It holds 9 reactions and 7 genes.
Reactions are grouped by the subsystem they have in other AGORA2 strains.

1. S-adenosylmethione:2-demthylmenaquinone methyltransferase (menaquinone 8) (AMMQT8r)
   2-Demethylmenaquinone 8 + S-Adenosyl-L-methionine ⇌ S-Adenosyl-L-homocysteine + H+ + Menaquinone 8  (cytoplasm)
   Genes: g.208709.CDS.542

2. 2-heptaprenyl-1,4-naphthoquinone methyltransferase (EC 2.1.1.163) (PHYQS), EC 2.1.1.-
   S-Adenosyl-L-methionine + Demethylphylloquinone ⇌ S-Adenosyl-L-homocysteine + H+ + phylloquinone  (cytoplasm)
   Genes: g.208709.CDS.542

3. isochorismate synthase (ICHORS), EC 5.4.99.6
   chorismate ⇌ Isochorismate  (cytoplasm)
   Genes: g.208709.CDS.735 or g.208709.CDS.735 or g.208709.CDS.735

4. 2-succinyl-5-enolpyruvyl-6-hydroxy-3-cyclohexene-1-carboxylic-acid synthase (SEPHCHS), EC 2.2.1.9
   2-Oxoglutarate + H+ + Isochorismate → 2-Succinyl-5-enolpyruvyl-6-hydroxy-3-cyclohexene-1-carboxylate + CO2  (cytoplasm)
   Genes: g.208709.CDS.681

5. O-succinylbenzoate-CoA synthase (SUCBZS), EC 4.2.1.-
   2-Succinyl-6-hydroxy-2,4-cyclohexadiene-1-carboxylate → H2O + o-Succinylbenzoate  (cytoplasm)
   Genes: g.208709.CDS.112

6. o-succinylbenzoate-CoA ligase (SUCBZL), EC 6.2.1.26
   ATP + CoA + o-Succinylbenzoate → AMP + Diphosphate + O-Succinylbenzoyl-CoA  (cytoplasm)
   Genes: g.208709.CDS.967

7. naphthoate synthase (NPHS), EC 4.1.3.36
   O-Succinylbenzoyl-CoA → CoA + 1,4-Dihydroxy-2-naphthoate  (cytoplasm)
   Genes: g.208709.CDS.761

8. 1,4-dihydroxy-2-naphthoate octaprenyltransferase (EC 2.5.1.74) (DHNAOPT)
   1,4-Dihydroxy-2-naphthoate + Phytyl diphosphate ⇌ CO2 + Demethylphylloquinone + H+ + Diphosphate  (cytoplasm)
   Genes: g.208709.CDS.1415

9. 1,4-dihydroxy-2-naphthoate octaprenyltransferase (DHNAOT4), EC 2.5.1.74
   1,4-Dihydroxy-2-naphthoate + H+ + all-trans-Octaprenyl diphosphate → 2-Demethylmenaquinol 8 + CO2 + Diphosphate  (cytoplasm)
   Genes: g.208709.CDS.1415

Genes: g.208709.CDS.542, g.208709.CDS.1415, g.208709.CDS.735, g.208709.CDS.761, g.208709.CDS.681, g.208709.CDS.967, g.208709.CDS.112